seed:Lysine Biosynthesis DAP Pathway/Aspartate to Diaminoheptanedioate in Escherichia coli K-12
Subsystem of Escherichia coli str. K-12 substr. MG1655 (brsynth/rpExtractSink), a genome-scale metabolic model of Escherichia coli K-12. It holds 7 reactions and 9 genes.
The model file names no subsystems; reactions are grouped by the subsystem or pathway that their identifiers have in BiGG, VMH, KEGG or MetaCyc, so a group may be only a fragment of its pathway.

reaction | equation | compartment | EC | gene rule | PMID
R1F73F81 | 4-phospho-L-aspartate + ADP ⇌ ATP + L-aspartate | cytoplasm | 2.7.2.4 | AK1H_ECOLI or AK2H_ECOLI or AK3_ECOLI | -
R3AA50A02 | N-succinyl-LL-2,6-diaminopimelate + 2-oxoglutarate ⇌ L-2-succinylamino-6-oxopimelate + L-glutamate | cytoplasm | 2.6.1.17 | ARGD_ECOLI | -
R49A140F5 | N-succinyl-LL-2,6-diaminopimelate + H2O → succinate + LL-2,6-diaminopimelate | cytoplasm | 3.5.1.18 | DAPE_ECOLI | -
R7177CB18 | meso-2,6-diaminopimelate ⇌ LL-2,6-diaminopimelate | cytoplasm | 5.1.1.7 | DAPF_ECOLI | -
RBA7B9632 | H(+) + 4-phospho-L-aspartate + NADPH ⇌ L-aspartate 4-semialdehyde + NADP(+) + phosphate | cytoplasm | 1.2.1.11 | DHAS_ECOLI | -
RF617B30E | H(+) + meso-2,6-diaminopimelate → CO2 + L-lysine | cytoplasm | 4.1.1.20 | DCDA_ECOLI | -
RFFDD1B42 | H2O + (S)-2,3,4,5-tetrahydrodipicolinate + succinyl-CoA → CoA + L-2-succinylamino-6-oxopimelate | cytoplasm | 2.3.1.117 | DAPD_ECOLI | -